One subsystem of 2775506928_genes (wtscott31/megasphaera-mjr8396c-gem), a genome-scale metabolic model of an organism or community that the file does not name: 5 reactions and 3 genes.

1. acetyl-CoA:L-serine O-acetyltransferase, EC 2.3.1.30
   Acetyl-CoA + L-Serine => CoA + O-Acetyl-L-serine  (cytosol)
   Genes: 2776382535

2. O3-Acetyl-L-serine acetate-lyase (adding hydrogen sulfide), EC 2.5.1.47
   O-Acetyl-L-serine + H2S2O3 <=> H+ + Acetate + S-sulfocysteine  (cytosol)
   Genes: 2776382536 or 2776383001

3. Glutathione:protein-disulfide oxidoreductase, EC 1.8.4.2
   2 GSH + Insulin <=> Oxidized glutathione + Insulin dithiol  (cytosol)

4. Glutathione:protein-disulfide oxidoreductase, EC 1.8.4.2
   Oxidized glutathione + Protein dithiol <=> 2 GSH + Protein disulfide  (cytosol)

5. glutaredoxin reductase, EC 1.8.4.2
   2 GSH + glutaredoxin (oxidized) <=> Oxidized glutathione + glutaredoxin (reduced)  (cytosol)

Genes: 2776382535, 2776382536, 2776383001

Subsystem: L-cysteine biosynthesis VII (from S-sulfo-L-cysteine)